Metabolic pathways - Escherichia coli O25b:K100:H4-ST131 EC958 (UPEC) (part 1 of 10)
KEGG pathway ecos01100
Organism: Escherichia coli O25b:K100:H4-ST131 EC958 (UPEC) (Prokaryotes > Bacteria > Enterobacteria > Escherichia)
Projected from a reference pathway through KEGG orthologs, so not all of it need apply to this organism.
Class: Pathway map

[Fatty acid biosynthesis, elongation (module M00083, complete in this genome)]
1. Acetyl-[acyl-carrier protein] + Malonyl-[acyl-carrier protein] <=> Acetoacetyl-[acp]. Acetyl-[acyl-carrier protein] + Malonyl-[acyl-carrier protein] <=> Acetoacetyl-[acp] + CO2 + Acyl-carrier protein (R04355, EC 2.3.1.179, 2.3.1.41). Catalysed by 3-oxoacyl-[acyl-carrier-protein] synthase I: fabB (EC958_2658); 3-oxoacyl-[acyl-carrier-protein] synthase II: fabF (EC958_1291).
2. Acetoacetyl-[acp] <=> (3R)-3-Hydroxybutanoyl-[acyl-carrier protein]. (3R)-3-Hydroxybutanoyl-[acyl-carrier protein] + NADP+ <=> Acetoacetyl-[acp] + NADPH + H+ (R04533, EC 1.1.1.100). Catalysed by 3-oxoacyl-[acyl-carrier protein] reductase: fabG (EC958_1289).
3. (3R)-3-Hydroxybutanoyl-[acyl-carrier protein] <=> But-2-enoyl-[acyl-carrier protein]. (3R)-3-Hydroxybutanoyl-[acyl-carrier protein] <=> But-2-enoyl-[acyl-carrier protein] + H2O (R04428, EC 4.2.1.59). Catalysed by 3-hydroxyacyl-[acyl-carrier protein] dehydratase / trans-2-decenoyl-[acyl-carrier protein] isomerase: fabA (EC958_1158); 3-hydroxyacyl-[acyl-carrier-protein] dehydratase: fabZ (EC958_0326).
4. But-2-enoyl-[acyl-carrier protein] <=> Butyryl-[acp]. Butyryl-[acp] + NAD+ <=> But-2-enoyl-[acyl-carrier protein] + NADH + H+ (R04429, EC 1.3.1.9). Catalysed by enoyl-[acyl-carrier protein] reductase I: fabI (EC958_1622). Alternatively: Butyryl-[acp] + NADP+ <=> But-2-enoyl-[acyl-carrier protein] + NADPH + H+ (R04430, EC 1.3.1.10). Catalysed by enoyl-[acyl-carrier protein] reductase I: fabI.
5. Butyryl-[acp] + Malonyl-[acyl-carrier protein] <=> 3-Oxohexanoyl-[acp]. Butyryl-[acp] + Malonyl-[acyl-carrier protein] <=> 3-Oxohexanoyl-[acp] + CO2 + Acyl-carrier protein (R04952, EC 2.3.1.179, 2.3.1.41). Catalysed by 3-oxoacyl-[acyl-carrier-protein] synthase I: fabB; 3-oxoacyl-[acyl-carrier-protein] synthase II: fabF.
6. 3-Oxohexanoyl-[acp] <=> (3R)-3-Hydroxyhexanoyl-[acyl-carrier protein]. (3R)-3-Hydroxyhexanoyl-[acyl-carrier protein] + NADP+ <=> 3-Oxohexanoyl-[acp] + NADPH + H+ (R04953, EC 1.1.1.100). Catalysed by 3-oxoacyl-[acyl-carrier protein] reductase: fabG.
7. (3R)-3-Hydroxyhexanoyl-[acyl-carrier protein] <=> trans-Hex-2-enoyl-[acp]. (3R)-3-Hydroxyhexanoyl-[acyl-carrier protein] <=> trans-Hex-2-enoyl-[acp] + H2O (R04954, EC 4.2.1.59). Catalysed by 3-hydroxyacyl-[acyl-carrier protein] dehydratase / trans-2-decenoyl-[acyl-carrier protein] isomerase: fabA; 3-hydroxyacyl-[acyl-carrier-protein] dehydratase: fabZ.
8. trans-Hex-2-enoyl-[acp] <=> Hexanoyl-[acp]. Hexanoyl-[acp] + NAD+ <=> trans-Hex-2-enoyl-[acp] + NADH + H+ (R04955, EC 1.3.1.9). Catalysed by enoyl-[acyl-carrier protein] reductase I: fabI. Alternatively: Hexanoyl-[acp] + NADP+ <=> trans-Hex-2-enoyl-[acp] + NADPH + H+ (R04956, EC 1.3.1.10). Catalysed by enoyl-[acyl-carrier protein] reductase I: fabI.
9. Hexanoyl-[acp] + Malonyl-[acyl-carrier protein] <=> 3-Oxooctanoyl-[acp]. Hexanoyl-[acp] + Malonyl-[acyl-carrier protein] <=> 3-Oxooctanoyl-[acp] + CO2 + Acyl-carrier protein (R04957, EC 2.3.1.179, 2.3.1.41). Catalysed by 3-oxoacyl-[acyl-carrier-protein] synthase I: fabB; 3-oxoacyl-[acyl-carrier-protein] synthase II: fabF.
10. 3-Oxooctanoyl-[acp] <=> (3R)-3-Hydroxyoctanoyl-[acyl-carrier protein]. (3R)-3-Hydroxyoctanoyl-[acyl-carrier protein] + NADP+ <=> 3-Oxooctanoyl-[acp] + NADPH + H+ (R04536, EC 1.1.1.100). Catalysed by 3-oxoacyl-[acyl-carrier protein] reductase: fabG.
11. (3R)-3-Hydroxyoctanoyl-[acyl-carrier protein] <=> trans-Oct-2-enoyl-[acp]. (3R)-3-Hydroxyoctanoyl-[acyl-carrier protein] <=> trans-Oct-2-enoyl-[acp] + H2O (R04537, EC 4.2.1.59). Catalysed by 3-hydroxyacyl-[acyl-carrier protein] dehydratase / trans-2-decenoyl-[acyl-carrier protein] isomerase: fabA; 3-hydroxyacyl-[acyl-carrier-protein] dehydratase: fabZ.
12. trans-Oct-2-enoyl-[acp] <=> Octanoyl-[acp]. Octanoyl-[acp] + NAD+ <=> trans-Oct-2-enoyl-[acp] + NADH + H+ (R04958, EC 1.3.1.9). Catalysed by enoyl-[acyl-carrier protein] reductase I: fabI. Alternatively: Octanoyl-[acp] + NADP+ <=> trans-Oct-2-enoyl-[acp] + NADPH + H+ (R04959, EC 1.3.1.10). Catalysed by enoyl-[acyl-carrier protein] reductase I: fabI.
13. Octanoyl-[acp] + Malonyl-[acyl-carrier protein] <=> 3-Oxodecanoyl-[acp]. Octanoyl-[acp] + Malonyl-[acyl-carrier protein] <=> 3-Oxodecanoyl-[acp] + CO2 + Acyl-carrier protein (R04960, EC 2.3.1.179, 2.3.1.41). Catalysed by 3-oxoacyl-[acyl-carrier-protein] synthase I: fabB; 3-oxoacyl-[acyl-carrier-protein] synthase II: fabF.
14. 3-Oxodecanoyl-[acp] <=> (3R)-3-Hydroxydecanoyl-[acyl-carrier protein]. (3R)-3-Hydroxydecanoyl-[acyl-carrier protein] + NADP+ <=> 3-Oxodecanoyl-[acp] + NADPH (R04534, EC 1.1.1.100). Catalysed by 3-oxoacyl-[acyl-carrier protein] reductase: fabG.
15. (3R)-3-Hydroxydecanoyl-[acyl-carrier protein] <=> trans-Dec-2-enoyl-[acp]. (3R)-3-Hydroxydecanoyl-[acyl-carrier protein] <=> trans-Dec-2-enoyl-[acp] + H2O (R04535, EC 4.2.1.59). Catalysed by 3-hydroxyacyl-[acyl-carrier protein] dehydratase / trans-2-decenoyl-[acyl-carrier protein] isomerase: fabA; 3-hydroxyacyl-[acyl-carrier-protein] dehydratase: fabZ.
16. trans-Dec-2-enoyl-[acp] <=> Decanoyl-[acp]. Decanoyl-[acp] + NAD+ <=> trans-Dec-2-enoyl-[acp] + NADH + H+ (R04961, EC 1.3.1.9). Catalysed by enoyl-[acyl-carrier protein] reductase I: fabI. Alternatively: Decanoyl-[acp] + NADP+ <=> trans-Dec-2-enoyl-[acp] + NADPH + H+ (R04962, EC 1.3.1.10). Catalysed by enoyl-[acyl-carrier protein] reductase I: fabI.
17. Decanoyl-[acp] + Malonyl-[acyl-carrier protein] <=> 3-Oxododecanoyl-[acp]. Decanoyl-[acp] + Malonyl-[acyl-carrier protein] <=> 3-Oxododecanoyl-[acp] + CO2 + Acyl-carrier protein (R04963, EC 2.3.1.179, 2.3.1.41). Catalysed by 3-oxoacyl-[acyl-carrier-protein] synthase I: fabB; 3-oxoacyl-[acyl-carrier-protein] synthase II: fabF.
18. 3-Oxododecanoyl-[acp] <=> (3R)-3-Hydroxydodecanoyl-[acyl-carrier protein]. (3R)-3-Hydroxydodecanoyl-[acyl-carrier protein] + NADP+ <=> 3-Oxododecanoyl-[acp] + NADPH + H+ (R04964, EC 1.1.1.100). Catalysed by 3-oxoacyl-[acyl-carrier protein] reductase: fabG.
19. (3R)-3-Hydroxydodecanoyl-[acyl-carrier protein] <=> trans-Dodec-2-enoyl-[acp]. (3R)-3-Hydroxydodecanoyl-[acyl-carrier protein] <=> trans-Dodec-2-enoyl-[acp] + H2O (R04965, EC 4.2.1.59). Catalysed by 3-hydroxyacyl-[acyl-carrier protein] dehydratase / trans-2-decenoyl-[acyl-carrier protein] isomerase: fabA; 3-hydroxyacyl-[acyl-carrier-protein] dehydratase: fabZ.
20. trans-Dodec-2-enoyl-[acp] <=> Dodecanoyl-[acyl-carrier protein]. Dodecanoyl-[acyl-carrier protein] + NAD+ <=> trans-Dodec-2-enoyl-[acp] + NADH + H+ (R04724, EC 1.3.1.9). Catalysed by enoyl-[acyl-carrier protein] reductase I: fabI. Alternatively: Dodecanoyl-[acyl-carrier protein] + NADP+ <=> trans-Dodec-2-enoyl-[acp] + NADPH + H+ (R04725, EC 1.3.1.10). Catalysed by enoyl-[acyl-carrier protein] reductase I: fabI.
21. Dodecanoyl-[acyl-carrier protein] + Malonyl-[acyl-carrier protein] <=> 3-Oxotetradecanoyl-[acp]. Dodecanoyl-[acyl-carrier protein] + Malonyl-[acyl-carrier protein] <=> 3-Oxotetradecanoyl-[acp] + CO2 + Acyl-carrier protein (R04726, EC 2.3.1.179, 2.3.1.41). Catalysed by 3-oxoacyl-[acyl-carrier-protein] synthase I: fabB; 3-oxoacyl-[acyl-carrier-protein] synthase II: fabF.
22. 3-Oxotetradecanoyl-[acp] <=> (3R)-3-Hydroxytetradecanoyl-[acyl-carrier protein]. (3R)-3-Hydroxytetradecanoyl-[acyl-carrier protein] + NADP+ <=> 3-Oxotetradecanoyl-[acp] + NADPH + H+ (R04566, EC 1.1.1.100). Catalysed by 3-oxoacyl-[acyl-carrier protein] reductase: fabG.
23. (3R)-3-Hydroxytetradecanoyl-[acyl-carrier protein] <=> trans-Tetradec-2-enoyl-[acp]. (3R)-3-Hydroxytetradecanoyl-[acyl-carrier protein] <=> trans-Tetradec-2-enoyl-[acp] + H2O (R04568, EC 4.2.1.59). Catalysed by 3-hydroxyacyl-[acyl-carrier protein] dehydratase / trans-2-decenoyl-[acyl-carrier protein] isomerase: fabA; 3-hydroxyacyl-[acyl-carrier-protein] dehydratase: fabZ.
24. trans-Tetradec-2-enoyl-[acp] <=> Tetradecanoyl-[acp]. Tetradecanoyl-[acp] + NAD+ <=> trans-Tetradec-2-enoyl-[acp] + NADH + H+ (R04966, EC 1.3.1.9). Catalysed by enoyl-[acyl-carrier protein] reductase I: fabI. Alternatively: Tetradecanoyl-[acp] + NADP+ <=> trans-Tetradec-2-enoyl-[acp] + NADPH + H+ (R04967, EC 1.3.1.10). Catalysed by enoyl-[acyl-carrier protein] reductase I: fabI.
25. Tetradecanoyl-[acp] + Malonyl-[acyl-carrier protein] <=> 3-Oxohexadecanoyl-[acp]. Tetradecanoyl-[acp] + Malonyl-[acyl-carrier protein] <=> 3-Oxohexadecanoyl-[acp] + CO2 + Acyl-carrier protein (R04968, EC 2.3.1.179, 2.3.1.41). Catalysed by 3-oxoacyl-[acyl-carrier-protein] synthase I: fabB; 3-oxoacyl-[acyl-carrier-protein] synthase II: fabF.
26. 3-Oxohexadecanoyl-[acp] <=> (3R)-3-Hydroxypalmitoyl-[acyl-carrier protein]. (3R)-3-Hydroxypalmitoyl-[acyl-carrier protein] + NADP+ <=> 3-Oxohexadecanoyl-[acp] + NADPH + H+ (R04543, EC 1.1.1.100). Catalysed by 3-oxoacyl-[acyl-carrier protein] reductase: fabG.
27. (3R)-3-Hydroxypalmitoyl-[acyl-carrier protein] <=> trans-Hexadec-2-enoyl-[acp]. (3R)-3-Hydroxypalmitoyl-[acyl-carrier protein] <=> trans-Hexadec-2-enoyl-[acp] + H2O (R04544, EC 4.2.1.59). Catalysed by 3-hydroxyacyl-[acyl-carrier protein] dehydratase / trans-2-decenoyl-[acyl-carrier protein] isomerase: fabA; 3-hydroxyacyl-[acyl-carrier-protein] dehydratase: fabZ.
28. trans-Hexadec-2-enoyl-[acp] <=> Hexadecanoyl-[acp]. Hexadecanoyl-[acp] + NAD+ <=> trans-Hexadec-2-enoyl-[acp] + NADH + H+ (R04969, EC 1.3.1.9). Catalysed by enoyl-[acyl-carrier protein] reductase I: fabI. Alternatively: Hexadecanoyl-[acp] + NADP+ <=> trans-Hexadec-2-enoyl-[acp] + NADPH + H+ (R04970, EC 1.3.1.10). Catalysed by enoyl-[acyl-carrier protein] reductase I: fabI.

[beta-Oxidation (module M00087, complete in this genome)]
1. Palmitoyl-CoA <=> trans-Hexadec-2-enoyl-CoA. Palmitoyl-CoA + FAD <=> trans-Hexadec-2-enoyl-CoA + FADH2 (R01279, EC 1.3.99.-). Catalysed by acyl-CoA dehydrogenase: fadE (EC958_0361).
2. trans-Hexadec-2-enoyl-CoA <=> (S)-3-Hydroxyhexadecanoyl-CoA. (S)-3-Hydroxyhexadecanoyl-CoA <=> trans-Hexadec-2-enoyl-CoA + H2O (R04738, EC 4.2.1.17). Catalysed by 3-hydroxyacyl-CoA dehydrogenase / enoyl-CoA hydratase / 3-hydroxybutyryl-CoA epimerase: EC958_2675; 3-hydroxyacyl-CoA dehydrogenase / enoyl-CoA hydratase / 3-hydroxybutyryl-CoA epimerase / enoyl-CoA isomerase: fadB (EC958_4326).
3. (S)-3-Hydroxyhexadecanoyl-CoA <=> 3-Oxopalmitoyl-CoA. (S)-3-Hydroxyhexadecanoyl-CoA + NAD+ <=> 3-Oxopalmitoyl-CoA + NADH + H+ (R04737, EC 1.1.1.35). Catalysed by 3-hydroxyacyl-CoA dehydrogenase / enoyl-CoA hydratase / 3-hydroxybutyryl-CoA epimerase: EC958_2675; 3-hydroxyacyl-CoA dehydrogenase / enoyl-CoA hydratase / 3-hydroxybutyryl-CoA epimerase / enoyl-CoA isomerase: fadB.
4. 3-Oxopalmitoyl-CoA <=> Tetradecanoyl-CoA + Acetyl-CoA. Tetradecanoyl-CoA + Acetyl-CoA <=> CoA + 3-Oxopalmitoyl-CoA (R03991, EC 2.3.1.16). Catalysed by acetyl-CoA acyltransferase: EC958_2676, fadA (EC958_4325).
5. Tetradecanoyl-CoA <=> trans-Tetradec-2-enoyl-CoA. Tetradecanoyl-CoA + FAD <=> trans-Tetradec-2-enoyl-CoA + FADH2 (R03990, EC 1.3.99.-). Catalysed by acyl-CoA dehydrogenase: fadE.
6. trans-Tetradec-2-enoyl-CoA <=> (S)-3-Hydroxytetradecanoyl-CoA. (S)-3-Hydroxytetradecanoyl-CoA <=> trans-Tetradec-2-enoyl-CoA + H2O (R04740, EC 4.2.1.17). Catalysed by 3-hydroxyacyl-CoA dehydrogenase / enoyl-CoA hydratase / 3-hydroxybutyryl-CoA epimerase: EC958_2675; 3-hydroxyacyl-CoA dehydrogenase / enoyl-CoA hydratase / 3-hydroxybutyryl-CoA epimerase / enoyl-CoA isomerase: fadB.
7. (S)-3-Hydroxytetradecanoyl-CoA <=> 3-Oxotetradecanoyl-CoA. (S)-3-Hydroxytetradecanoyl-CoA + NAD+ <=> 3-Oxotetradecanoyl-CoA + NADH (R04739, EC 1.1.1.35). Catalysed by 3-hydroxyacyl-CoA dehydrogenase / enoyl-CoA hydratase / 3-hydroxybutyryl-CoA epimerase: EC958_2675; 3-hydroxyacyl-CoA dehydrogenase / enoyl-CoA hydratase / 3-hydroxybutyryl-CoA epimerase / enoyl-CoA isomerase: fadB.
8. 3-Oxotetradecanoyl-CoA <=> Lauroyl-CoA + Acetyl-CoA. Lauroyl-CoA + Acetyl-CoA <=> CoA + 3-Oxotetradecanoyl-CoA (R03858, EC 2.3.1.16). Catalysed by acetyl-CoA acyltransferase: EC958_2676, fadA.
9. Lauroyl-CoA <=> 2-trans-Dodecenoyl-CoA. Lauroyl-CoA + FAD <=> 2-trans-Dodecenoyl-CoA + FADH2 (R03857, EC 1.3.99.-). Catalysed by acyl-CoA dehydrogenase: fadE.
10. 2-trans-Dodecenoyl-CoA <=> (S)-3-Hydroxydodecanoyl-CoA. (S)-3-Hydroxydodecanoyl-CoA <=> 2-trans-Dodecenoyl-CoA + H2O (R04170, EC 4.2.1.17). Catalysed by 3-hydroxyacyl-CoA dehydrogenase / enoyl-CoA hydratase / 3-hydroxybutyryl-CoA epimerase: EC958_2675; 3-hydroxyacyl-CoA dehydrogenase / enoyl-CoA hydratase / 3-hydroxybutyryl-CoA epimerase / enoyl-CoA isomerase: fadB.
11. (S)-3-Hydroxydodecanoyl-CoA <=> 3-Oxododecanoyl-CoA. (S)-3-Hydroxydodecanoyl-CoA + NAD+ <=> 3-Oxododecanoyl-CoA + NADH + H+ (R04741, EC 1.1.1.35). Catalysed by 3-hydroxyacyl-CoA dehydrogenase / enoyl-CoA hydratase / 3-hydroxybutyryl-CoA epimerase: EC958_2675; 3-hydroxyacyl-CoA dehydrogenase / enoyl-CoA hydratase / 3-hydroxybutyryl-CoA epimerase / enoyl-CoA isomerase: fadB.
12. 3-Oxododecanoyl-CoA <=> Decanoyl-CoA + Acetyl-CoA. Decanoyl-CoA + Acetyl-CoA <=> CoA + 3-Oxododecanoyl-CoA (R04742, EC 2.3.1.16). Catalysed by acetyl-CoA acyltransferase: EC958_2676, fadA.
13. Decanoyl-CoA <=> trans-Dec-2-enoyl-CoA. Decanoyl-CoA + FAD <=> trans-Dec-2-enoyl-CoA + FADH2 (R04754, EC 1.3.99.-). Catalysed by acyl-CoA dehydrogenase: fadE.
14. trans-Dec-2-enoyl-CoA <=> (S)-Hydroxydecanoyl-CoA. (S)-Hydroxydecanoyl-CoA <=> trans-Dec-2-enoyl-CoA + H2O (R04744, EC 4.2.1.17). Catalysed by 3-hydroxyacyl-CoA dehydrogenase / enoyl-CoA hydratase / 3-hydroxybutyryl-CoA epimerase: EC958_2675; 3-hydroxyacyl-CoA dehydrogenase / enoyl-CoA hydratase / 3-hydroxybutyryl-CoA epimerase / enoyl-CoA isomerase: fadB.
15. (S)-Hydroxydecanoyl-CoA <=> 3-Oxodecanoyl-CoA. Reaction R04743. No gene is listed for this step.
16. 3-Oxodecanoyl-CoA <=> Octanoyl-CoA + Acetyl-CoA. Octanoyl-CoA + Acetyl-CoA <=> CoA + 3-Oxodecanoyl-CoA (R03778, EC 2.3.1.16). Catalysed by acetyl-CoA acyltransferase: EC958_2676, fadA.
17. Octanoyl-CoA <=> trans-Oct-2-enoyl-CoA. Octanoyl-CoA + FAD <=> trans-Oct-2-enoyl-CoA + FADH2 (R03777, EC 1.3.99.-). Catalysed by acyl-CoA dehydrogenase: fadE.
18. trans-Oct-2-enoyl-CoA <=> (S)-3-Hydroxyoctanoyl-CoA. (S)-3-Hydroxyoctanoyl-CoA <=> trans-Oct-2-enoyl-CoA + H2O (R04746, EC 4.2.1.17). Catalysed by 3-hydroxyacyl-CoA dehydrogenase / enoyl-CoA hydratase / 3-hydroxybutyryl-CoA epimerase: EC958_2675; 3-hydroxyacyl-CoA dehydrogenase / enoyl-CoA hydratase / 3-hydroxybutyryl-CoA epimerase / enoyl-CoA isomerase: fadB.
19. (S)-3-Hydroxyoctanoyl-CoA <=> 3-Oxooctanoyl-CoA. (S)-3-Hydroxyoctanoyl-CoA + NAD+ <=> 3-Oxooctanoyl-CoA + NADH + H+ (R04745, EC 1.1.1.35). Catalysed by 3-hydroxyacyl-CoA dehydrogenase / enoyl-CoA hydratase / 3-hydroxybutyryl-CoA epimerase: EC958_2675; 3-hydroxyacyl-CoA dehydrogenase / enoyl-CoA hydratase / 3-hydroxybutyryl-CoA epimerase / enoyl-CoA isomerase: fadB.
20. 3-Oxooctanoyl-CoA <=> Hexanoyl-CoA + Acetyl-CoA. Hexanoyl-CoA + Acetyl-CoA <=> CoA + 3-Oxooctanoyl-CoA (R04747, EC 2.3.1.16). Catalysed by acetyl-CoA acyltransferase: EC958_2676, fadA.
21. Hexanoyl-CoA <=> trans-Hex-2-enoyl-CoA. Hexanoyl-CoA + FAD <=> trans-Hex-2-enoyl-CoA + FADH2 (R04751, EC 1.3.99.-). Catalysed by acyl-CoA dehydrogenase: fadE.
22. trans-Hex-2-enoyl-CoA <=> (S)-Hydroxyhexanoyl-CoA. (S)-Hydroxyhexanoyl-CoA <=> trans-Hex-2-enoyl-CoA + H2O (R04749, EC 4.2.1.17). Catalysed by 3-hydroxyacyl-CoA dehydrogenase / enoyl-CoA hydratase / 3-hydroxybutyryl-CoA epimerase: EC958_2675; 3-hydroxyacyl-CoA dehydrogenase / enoyl-CoA hydratase / 3-hydroxybutyryl-CoA epimerase / enoyl-CoA isomerase: fadB.
23. (S)-Hydroxyhexanoyl-CoA <=> 3-Oxohexanoyl-CoA. (S)-Hydroxyhexanoyl-CoA + NAD+ <=> 3-Oxohexanoyl-CoA + NADH + H+ (R04748, EC 1.1.1.35). Catalysed by 3-hydroxyacyl-CoA dehydrogenase / enoyl-CoA hydratase / 3-hydroxybutyryl-CoA epimerase: EC958_2675; 3-hydroxyacyl-CoA dehydrogenase / enoyl-CoA hydratase / 3-hydroxybutyryl-CoA epimerase / enoyl-CoA isomerase: fadB.
24. 3-Oxohexanoyl-CoA <=> Butanoyl-CoA + Acetyl-CoA. Acetyl-CoA + Butanoyl-CoA <=> CoA + 3-Oxohexanoyl-CoA (R01177, EC 2.3.1.16, 2.3.1.9). Catalysed by acetyl-CoA C-acetyltransferase: atoB (EC958_2561), yqeF (EC958_3144); acetyl-CoA acyltransferase: EC958_2676, fadA.
25. Butanoyl-CoA <=> Crotonoyl-CoA. Butanoyl-CoA + FAD <=> FADH2 + Crotonoyl-CoA (R01175, EC 1.3.99.-). Catalysed by acyl-CoA dehydrogenase: fadE.
26. Crotonoyl-CoA <=> (S)-3-Hydroxybutanoyl-CoA. (S)-3-Hydroxybutanoyl-CoA <=> Crotonoyl-CoA + H2O (R03026, EC 4.2.1.150, 4.2.1.17). Catalysed by short-chain-enoyl-CoA hydratase: EC958_4508, EC958_4697; 3-hydroxyacyl-CoA dehydrogenase / enoyl-CoA hydratase / 3-hydroxybutyryl-CoA epimerase: EC958_2675; 3-hydroxyacyl-CoA dehydrogenase / enoyl-CoA hydratase / 3-hydroxybutyryl-CoA epimerase / enoyl-CoA isomerase: fadB.
27. (S)-3-Hydroxybutanoyl-CoA <=> Acetoacetyl-CoA. (S)-3-Hydroxybutanoyl-CoA + NAD+ <=> Acetoacetyl-CoA + NADH + H+ (R01975, EC 1.1.1.35). Catalysed by 3-hydroxyacyl-CoA dehydrogenase / enoyl-CoA hydratase / 3-hydroxybutyryl-CoA epimerase: EC958_2675; 3-hydroxyacyl-CoA dehydrogenase / enoyl-CoA hydratase / 3-hydroxybutyryl-CoA epimerase / enoyl-CoA isomerase: fadB.
28. Acetoacetyl-CoA <=> Acetyl-CoA. 2 Acetyl-CoA <=> CoA + Acetoacetyl-CoA (R00238, EC 2.3.1.16, 2.3.1.9). Catalysed by acetyl-CoA C-acetyltransferase: atoB, yqeF; acetyl-CoA acyltransferase: EC958_2676, fadA.

[Tetrahydrofolate biosynthesis, GTP => THF (module M00126, complete in this genome)]
1. GTP <=> Formamidopyrimidine nucleoside triphosphate. GTP + H2O <=> Formamidopyrimidine nucleoside triphosphate (R00428, EC 3.5.4.16). Catalysed by GTP cyclohydrolase IA: folE (EC958_2490).
2. Formamidopyrimidine nucleoside triphosphate <=> 2,5-Diaminopyrimidine nucleoside triphosphate. Formamidopyrimidine nucleoside triphosphate + H2O <=> 2,5-Diaminopyrimidine nucleoside triphosphate + Formate (R05046, EC 3.5.4.16). Catalysed by GTP cyclohydrolase IA: folE.
3. 2,5-Diaminopyrimidine nucleoside triphosphate <=> 2,5-Diamino-6-(5'-triphosphoryl-3',4'-trihydroxy-2'-oxopentyl)-amino-4-oxopyrimidine (R05048, EC 3.5.4.16). Catalysed by GTP cyclohydrolase IA: folE.
4. 2,5-Diamino-6-(5'-triphosphoryl-3',4'-trihydroxy-2'-oxopentyl)-amino-4-oxopyrimidine <=> 7,8-Dihydroneopterin 3'-triphosphate. 7,8-Dihydroneopterin 3'-triphosphate + H2O <=> 2,5-Diamino-6-(5'-triphosphoryl-3',4'-trihydroxy-2'-oxopentyl)-amino-4-oxopyrimidine (R04639, EC 3.5.4.16). Catalysed by GTP cyclohydrolase IA: folE.
5. 7,8-Dihydroneopterin 3'-triphosphate <=> Dihydroneopterin phosphate. 7,8-Dihydroneopterin 3'-triphosphate + H2O <=> Dihydroneopterin phosphate + Diphosphate (R04638, EC 3.6.1.67). Catalysed by dihydroneopterin triphosphate diphosphatase: ntpA (EC958_2088).
6. Dihydroneopterin phosphate <=> 7,8-Dihydroneopterin. Reaction R04621. No gene is listed for this step.
* Alternative to steps 5-6: 7,8-Dihydroneopterin 3'-triphosphate <=> 7,8-Dihydroneopterin. 7,8-Dihydroneopterin 3'-triphosphate + 3 H2O <=> 7,8-Dihydroneopterin + 3 Orthophosphate (R04620, EC 3.1.3.1). Catalysed by alkaline phosphatase: phoA (EC958_0520).
7. 7,8-Dihydroneopterin <=> 6-(Hydroxymethyl)-7,8-dihydropterin. 7,8-Dihydroneopterin <=> Glycolaldehyde + 6-(Hydroxymethyl)-7,8-dihydropterin (R03504, EC 4.1.2.25). Catalysed by 7,8-dihydroneopterin aldolase/epimerase/oxygenase: ygiG (EC958_3463).
8. 6-(Hydroxymethyl)-7,8-dihydropterin <=> 6-Hydroxymethyl-7,8-dihydropterin diphosphate. ATP + 6-(Hydroxymethyl)-7,8-dihydropterin <=> AMP + 6-Hydroxymethyl-7,8-dihydropterin diphosphate (R03503, EC 2.7.6.3). Catalysed by 2-amino-4-hydroxy-6-hydroxymethyldihydropteridine diphosphokinase: folK (EC958_0285).
9. From the product of step 7: 6-(Hydroxymethyl)-7,8-dihydropterin <=> Dihydropteroate. 6-(Hydroxymethyl)-7,8-dihydropterin + 4-Aminobenzoate <=> Dihydropteroate + H2O (R03066, EC 2.5.1.15). Catalysed by dihydropteroate synthase: folP (EC958_3577); dihydropteroate synthase type 1: sulI (EC958_A0111).
10. From the product of step 8: 6-Hydroxymethyl-7,8-dihydropterin diphosphate <=> Dihydropteroate. 6-Hydroxymethyl-7,8-dihydropterin diphosphate + 4-Aminobenzoate <=> Diphosphate + Dihydropteroate (R03067, EC 2.5.1.15). Catalysed by dihydropteroate synthase: folP; dihydropteroate synthase type 1: sulI.
11. Dihydropteroate <=> Dihydrofolate. ATP + Dihydropteroate + L-Glutamate <=> ADP + Orthophosphate + Dihydrofolate (R02237, EC 6.3.2.12, 6.3.2.17). Catalysed by dihydrofolate synthase / folylpolyglutamate synthase: folC (EC958_2650).
12. Dihydrofolate <=> Tetrahydrofolate. Tetrahydrofolate + NAD+ <=> Dihydrofolate + NADH + H+ (R00936, EC 1.5.1.3). Catalysed by dihydrofolate reductase: folA (EC958_0182); dihydromonapterin reductase / dihydrofolate reductase: ydgB (EC958_1825); dihydrofolate reductase (trimethoprim resistance protein): dfrA17 (EC958_A0108). Alternatively: Tetrahydrofolate + NADP+ <=> Dihydrofolate + NADPH + H+ (R00939, EC 1.5.1.3). Catalysed by dihydrofolate reductase: folA; dihydromonapterin reductase / dihydrofolate reductase: ydgB; dihydrofolate reductase (trimethoprim resistance protein): dfrA17.

[Citrate cycle (TCA cycle, Krebs cycle) (module M00009, complete in this genome)]
1. Acetyl-CoA + Oxaloacetate <=> Citrate. Citrate + CoA <=> Acetyl-CoA + H2O + Oxaloacetate (R00351, EC 2.3.3.1, 2.3.3.5). Catalysed by citrate synthase: gltA (EC958_0834); 2-methylcitrate synthase: prpC (EC958_0481).
2. Citrate <=> Isocitrate. Citrate <=> cis-Aconitate + H2O (R01325, EC 4.2.1.3). Catalysed by aconitate hydratase 2 / 2-methylisocitrate dehydratase: acnB (EC958_0260); aconitate hydratase A / 2-methylisocitrate dehydratase: acnA (EC958_1608). Then: Isocitrate <=> cis-Aconitate + H2O (R01900, EC 4.2.1.3). Catalysed by aconitate hydratase 2 / 2-methylisocitrate dehydratase: acnB; aconitate hydratase A / 2-methylisocitrate dehydratase: acnA. Alternatively: Citrate <=> Isocitrate (R01324, EC 4.2.1.3). Catalysed by aconitate hydratase 2 / 2-methylisocitrate dehydratase: acnB; aconitate hydratase A / 2-methylisocitrate dehydratase: acnA.
3. Isocitrate <=> 2-Oxoglutarate. Isocitrate + NADP+ <=> Oxalosuccinate + NADPH + H+ (R01899, EC 1.1.1.42). Catalysed by isocitrate dehydrogenase: icdA (EC958_1333). Then: Oxalosuccinate <=> 2-Oxoglutarate + CO2 (R00268, EC 1.1.1.42). Catalysed by isocitrate dehydrogenase: icdA. Alternatively: Isocitrate + NADP+ <=> 2-Oxoglutarate + CO2 + NADPH + H+ (R00267, EC 1.1.1.42). Catalysed by isocitrate dehydrogenase: icdA.
4. 2-Oxoglutarate + Enzyme N6-(lipoyl)lysine => [Dihydrolipoyllysine-residue succinyltransferase] S-succinyldihydrolipoyllysine. 2-Oxoglutarate + Thiamin diphosphate <=> 3-Carboxy-1-hydroxypropyl-ThPP + CO2 (R00621, EC 1.2.4.2). Catalysed by 2-oxoglutarate dehydrogenase E1 component: sucA (EC958_0840), EC958_4516. Then: 3-Carboxy-1-hydroxypropyl-ThPP + Enzyme N6-(lipoyl)lysine <=> [Dihydrolipoyllysine-residue succinyltransferase] S-succinyldihydrolipoyllysine + Thiamin diphosphate (R03316, EC 1.2.4.2). Catalysed by 2-oxoglutarate dehydrogenase E1 component: sucA, EC958_4516. Alternatively: 2-Oxoglutarate + Enzyme N6-(lipoyl)lysine <=> [Dihydrolipoyllysine-residue succinyltransferase] S-succinyldihydrolipoyllysine + CO2 (R01700, EC 1.2.4.2). Catalysed by 2-oxoglutarate dehydrogenase E1 component: sucA, EC958_4516.
5. [Dihydrolipoyllysine-residue succinyltransferase] S-succinyldihydrolipoyllysine => Succinyl-CoA + Enzyme N6-(dihydrolipoyl)lysine. Succinyl-CoA + Enzyme N6-(dihydrolipoyl)lysine <=> CoA + [Dihydrolipoyllysine-residue succinyltransferase] S-succinyldihydrolipoyllysine (R02570, EC 2.3.1.61). Catalysed by 2-oxoglutarate dehydrogenase E2 component (dihydrolipoamide succinyltransferase): sucB (EC958_0841), EC958_4517.
6. Enzyme N6-(dihydrolipoyl)lysine <=> Enzyme N6-(lipoyl)lysine. Enzyme N6-(dihydrolipoyl)lysine + NAD+ <=> Enzyme N6-(lipoyl)lysine + NADH + H+ (R07618, EC 1.8.1.4). Catalysed by dihydrolipoyl dehydrogenase: lpdA (EC958_0258), EC958_4518.
7. Succinyl-CoA <=> Succinate. ATP + Succinate + CoA <=> ADP + Orthophosphate + Succinyl-CoA (R00405, EC 6.2.1.5). Catalysed by succinyl-CoA synthetase alpha subunit: sucD (EC958_0843), EC958_4520; succinyl-CoA synthetase beta subunit: sucC (EC958_0842), EC958_4519.
8. Succinate <=> Fumarate. Quinone + Succinate <=> Hydroquinone + Fumarate (R02164, EC 1.3.5.1). Catalysed by succinate dehydrogenase flavoprotein subunit: sdhA (EC958_0838); succinate dehydrogenase iron-sulfur subunit: sdhB (EC958_0839); succinate dehydrogenase cytochrome b subunit: sdhC (EC958_0836); succinate dehydrogenase membrane anchor subunit: sdhD (EC958_0837); succinate dehydrogenase flavoprotein subunit: frdA (EC958_4645); succinate dehydrogenase iron-sulfur subunit: frdB (EC958_4644); succinate dehydrogenase subunit C: frdC (EC958_4643); succinate dehydrogenase subunit D: frdD (EC958_4642).
9. Fumarate <=> (S)-Malate. (S)-Malate <=> Fumarate + H2O (R01082, EC 4.2.1.2). Catalysed by fumarate hydratase D: ydhZ (EC958_1895); fumarate hydratase, class I: fumA (EC958_1831), fumB (EC958_4601); fumarate hydratase, class II: fumC (EC958_1830); fumarate hydratase E: yggD (EC958_3213).
10. (S)-Malate <=> Oxaloacetate. (S)-Malate + NAD+ <=> Oxaloacetate + NADH + H+ (R00342, EC 1.1.1.37). Catalysed by malate dehydrogenase: EC958_3628. Alternatively: (S)-Malate + Quinone <=> Oxaloacetate + Hydroquinone (R00361, EC 1.1.5.4). Catalysed by malate dehydrogenase (quinone): EC958_2547.

[De novo purine biosynthesis, PRPP + glutamine => IMP (module M00048, complete in this genome)]
1. 5-Phospho-alpha-D-ribose 1-diphosphate + L-Glutamine <=> 5-Phosphoribosylamine. 5-Phosphoribosylamine + Diphosphate + L-Glutamate <=> L-Glutamine + 5-Phospho-alpha-D-ribose 1-diphosphate + H2O (R01072, EC 2.4.2.14). Catalysed by amidophosphoribosyltransferase: purF (EC958_2647).
2. 5-Phosphoribosylamine <=> 5'-Phosphoribosylglycinamide. ATP + 5-Phosphoribosylamine + Glycine <=> ADP + Orthophosphate + 5'-Phosphoribosylglycinamide (R04144, EC 6.3.4.13). Catalysed by phosphoribosylamine---glycine ligase: purD (EC958_5116).
3. 5'-Phosphoribosylglycinamide <=> 5'-Phosphoribosyl-N-formylglycinamide. 10-Formyltetrahydrofolate + 5'-Phosphoribosylglycinamide <=> Tetrahydrofolate + 5'-Phosphoribosyl-N-formylglycinamide (R04325, EC 2.1.2.2). Catalysed by phosphoribosylglycinamide formyltransferase 1: purN (EC958_2806). Alternatively: Formate + ATP + 5'-Phosphoribosylglycinamide <=> ADP + Orthophosphate + 5'-Phosphoribosyl-N-formylglycinamide (R06974, EC 6.3.1.21). Catalysed by phosphoribosylglycinamide formyltransferase 2: purT (EC958_2069).
4. 5'-Phosphoribosyl-N-formylglycinamide <=> 2-(Formamido)-N1-(5'-phosphoribosyl)acetamidine. ATP + 5'-Phosphoribosyl-N-formylglycinamide + L-Glutamine + H2O <=> ADP + Orthophosphate + 2-(Formamido)-N1-(5'-phosphoribosyl)acetamidine + L-Glutamate (R04463, EC 6.3.5.3). Catalysed by phosphoribosylformylglycinamidine synthase: purL (EC958_2863).
5. 2-(Formamido)-N1-(5'-phosphoribosyl)acetamidine <=> Aminoimidazole ribotide. ATP + 2-(Formamido)-N1-(5'-phosphoribosyl)acetamidine <=> ADP + Orthophosphate + Aminoimidazole ribotide (R04208, EC 6.3.3.1). Catalysed by phosphoribosylformylglycinamidine cyclo-ligase: purM (EC958_2805).
6. Aminoimidazole ribotide <=> 5-Carboxyamino-1-(5-phospho-D-ribosyl)imidazole. ATP + Aminoimidazole ribotide + HCO3- <=> ADP + Orthophosphate + 5-Carboxyamino-1-(5-phospho-D-ribosyl)imidazole (R07404, EC 6.3.4.18). Catalysed by 5-(carboxyamino)imidazole ribonucleotide synthase: purK (EC958_0660).
7. 5-Carboxyamino-1-(5-phospho-D-ribosyl)imidazole <=> 1-(5-Phospho-D-ribosyl)-5-amino-4-imidazolecarboxylate (R07405, EC 5.4.99.18). Catalysed by 5-(carboxyamino)imidazole ribonucleotide mutase: purE (EC958_0661).
8. 1-(5-Phospho-D-ribosyl)-5-amino-4-imidazolecarboxylate <=> 1-(5'-Phosphoribosyl)-5-amino-4-(N-succinocarboxamide)-imidazole. ATP + 1-(5-Phospho-D-ribosyl)-5-amino-4-imidazolecarboxylate + L-Aspartate <=> ADP + Orthophosphate + 1-(5'-Phosphoribosyl)-5-amino-4-(N-succinocarboxamide)-imidazole (R04591, EC 6.3.2.6). Catalysed by phosphoribosylaminoimidazole-succinocarboxamide synthase: purC (EC958_2793).
